One subsystem of KBase model GCF_000754275.1, a genome-scale metabolic model of Pasteurella multocida: 13 reactions and 7 genes.
The model file names no subsystems; reactions are grouped by the subsystem or pathway that their identifiers have in BiGG, VMH, KEGG or MetaCyc, so a group may be only a fragment of its pathway.

1. NADPH:NAD+ oxidoreductase (B-specific), EC 1.6.1.1, 1.6.1.2, 1.6.1.3
   NAD + NADPH <=> NADH + NADP  (cytosol)
   Genes: DR93_RS07775 or DR93_RS07770

2. ATP:NAD+ 2'-phosphotransferase, EC 2.7.1.23
   ATP + NAD <=> NADP + ADP + H+  (cytosol)
   Genes: DR93_RS05430

3. L-aspartate:NADP+ oxidoreductase (deaminating), EC 1.4.1.21
   NADP + L-Aspartate => NADPH + 2 H+ + Iminoaspartate  (cytosol)

4. glycerone phosphate:iminosuccinate alkyltransferase (cyclizing), EC 2.5.1.72
   Glycerone-phosphate + Iminoaspartate => 2 H2O + Phosphate + Quinolinate  (cytosol)

5. Nicotinate-nucleotide:pyrophosphate phosphoribosyltransferase (carboxylating), EC 2.4.2.19
   H+ + PRPP + Quinolinate => CO2 + PPi + Nicotinate ribonucleotide  (cytosol)

6. Nicotinate D-ribonucleotide phosphohydrolase, EC 3.1.3.5
   H2O + Nicotinate ribonucleotide => Phosphate + Nicotinate D-ribonucleoside  (cytosol)
   Genes: DR93_RS03800

7. Nicotinate D-ribonucleoside:orthophosphate ribosyltransferase, EC 2.4.2.1
   Phosphate + Nicotinate D-ribonucleoside <=> H+ + Niacin + Ribose 1-phosphate  (cytosol)
   Genes: DR93_RS02615

8. Nicotinamide amidohydrolase, EC 3.5.1.19, 3.5.1.4
   NH3 + Niacin => H2O + Nicotinamide  (cytosol)

9. nicotinamide-D-ribonucleotide:diphosphate phospho-alpha-D-ribosyltransferase, EC 2.4.2.12
   PPi + Nicotinamide ribonucleotide <=> PRPP + Nicotinamide  (cytosol)
   Genes: DR93_RS04760

10. N-Ribosylnicotinamide:orthophosphate ribosyltransferase, EC 2.4.2.1
   Phosphate + N-Ribosylnicotinamide <=> H+ + Nicotinamide + Ribose 1-phosphate  (cytosol)
   Genes: DR93_RS02615

11. Nicotinamide ribonucleotide phosphohydrolase, EC 3.1.3.5
   H2O + Nicotinamide ribonucleotide => Phosphate + N-Ribosylnicotinamide  (cytosol)
   Genes: DR93_RS03800

12. ATP:N-ribosylnicotinamide 5'-phosphotransferase, EC 2.7.1.22
   ATP + N-Ribosylnicotinamide <=> ADP + H+ + Nicotinamide ribonucleotide  (cytosol)
   Genes: DR93_RS01170

13. ATP:nicotinamide-nucleotide adenylyltransferase, EC 2.7.7.1, 2.7.7.18
   ATP + Nicotinamide ribonucleotide <=> NAD + PPi  (cytosol)
   Genes: DR93_RS01170

Genes: DR93_RS03800, DR93_RS04760, DR93_RS02615, DR93_RS01170, DR93_RS07775, DR93_RS07770, DR93_RS05430

Subsystem: Nicotinate and nicotinamide metabolism